One subsystem of M_xanthus_V5_efflux_P_E_coli_1-3 (BondonMickael/M_xanthus-E_coli-Predation), a genome-scale metabolic model of an organism or community that the file does not name: 3 reactions and 3 genes.
The model file names no subsystems; reactions are grouped by the subsystem or pathway that their identifiers have in BiGG, VMH, KEGG or MetaCyc, so a group may be only a fragment of its pathway.

1. 1,4-dihydroxy-2-naphthoate octaprenyltransferase, EC 2.5.1.74
   1-4-Dihydroxy-2-naphthoate + Farnesylfarnesylgeraniol → 2-Demethylmenaquinol 8 + CO2 + PPi  (cytosol)
   Genes: MXAN_3530
   Rhea 30100; MetaNetX MNXR97408

2. S-adenosylmethione:2-demthylmenaquinole methyltransferase (menaquinone 8), EC 2.1.1.163
   2-Demethylmenaquinol 8 + S-Adenosyl-L-methionine ⇌ S-Adenosyl-homocysteine + H+ + Menaquinol 8  (cytosol)
   Genes: MXAN_3525
   MetaNetX MNXR95819

3. GTP 7,8-8,9-dihydrolase, EC 3.5.4.16
   GTP + H2O → 7,8-Dihydroneopterin 3'-triphosphate + Formate  (cytosol)
   Genes: MXAN_2955
   Rhea 17476; KEGG R00424; MetaNetX MNXR100453

Subsystem: superpathway of chorismate metabolism